Mycolic acid biosynthesis - Peribacillus sp. S4
KEGG pathway pers00074
Organism: Peribacillus sp. S4 (Prokaryotes > Bacteria > Bacilli > Peribacillus)
The steps and any description are KEGG's general ones. This genome's genes are matched to them by orthology.
Only part of this genome's gene assignments is listed here.
Class: Metabolism > Lipid metabolism

Mycolic acids are alpha-alkyl, beta-hydroxy long-chain fatty acids, which are essential components of the cell walls of mycobacteria and related bacteria such as Nocardia and Rhodococcus. The structures of mycolic acids are composed of a meromycolic chain and an alpha-branch. Functional groups and carbon chain lengths vary depending on the genus, species and strain levels of bacteria. Corynebacteria also synthesize mycolic acids, called corynomycolic acids, which are shorter and less modified than mycobacterial mycolic acids. In mycobacteria, the biosynthetic pathway starts with de novo synthesis and elongation of fatty acids by FAS I and FAS II, respectively. FAS II products undergo further elongation, desaturation and modification to produce meromycolic acids, while carboxylation of very-long-chain acyl-CoA further elongated by FAS I yields carboxyacyl-CoA (alpha-branch). Mycolic beta-ketoester formed by condensation of the activated meromycolic chain and the carboxylated acyl chain, upon reduction, leads to the mature mycolate, TMM (trehalose monomycolate). Mycolyltransferase (Ag85) then catalyzes the transfer of a mycolate from TMM to the cell wall arabinogalactan and to other TMMs to form mAGP and TDM (trehalose dimycolate), respectively.

## Reactions
- Apo-[acyl-carrier protein] => Acyl-carrier protein. CoA + Apo-[acyl-carrier protein] <=> Adenosine 3',5'-bisphosphate + Acyl-carrier protein (R01625, EC 2.7.8.7). Catalysed by holo-[acyl-carrier protein] synthase: acpS (ACJ9PY_01455).
